One subsystem of Lactococcus lactis genome-scale model (opencobra/cobratoolbox), a genome-scale metabolic model of Lactococcus lactis: 12 reactions.

reaction | equation | compartment | EC | gene rule | PMID
bglS | gentobiose + H2O => 2 beta-D-glucose | cytoplasm | - | - | -
bglS | cellobiose + H2O => 2 beta-D-glucose | cytoplasm | - | - | -
trePP | phosphate + trehalose 6-phosphate <=> beta-D-glucose 1-phosphate + D-glucose 6-phosphate | cytoplasm | - | - | -
pgiA | D-glucose 6-phosphate <=> beta-D-glucose 6-phosphate | cytoplasm | - | - | -
agl | H2O + sucrose => D-fructose + D-glucose | cytoplasm | - | - | -
amyY | amylose + H2O => maltose | cytoplasm | - | - | -
mapA | maltose + phosphate => beta-D-glucose 1-phosphate + D-glucose | cytoplasm | - | - | -
agl | H2O + maltose => 2 D-glucose | cytoplasm | - | - | -
amyY | amylose [cytoplasm] + H2O [cytoplasm] => alpha-dextrin [extracellular] | several | - | - | -
dexA | alpha-dextrin [extracellular] => D-glucose [cytoplasm] | several | - | - | -
amyY | glycogen + H2O => maltose | cytoplasm | - | - | -
amyY | glycogen [cytoplasm] + H2O [cytoplasm] => alpha-dextrin [extracellular] | several | - | - | -

Subsystem: Complex sugars metabolism